Murein Biosynthesis in an organism or community that the file does not name
Subsystem of SRR9275396.asm1 (Gibbons-Lab/2021_microbiome_course_data), a genome-scale metabolic model of an organism or community that the file does not name. It holds 10 reactions and 5 genes.
The model file names no subsystems; reactions are grouped by the subsystem or pathway that their identifiers have in BiGG, VMH, KEGG or MetaCyc, so a group may be only a fragment of its pathway.

1. N-Acetylneuraminate pyruvate-lyase (ACNPLYS), EC 2.5.1.56
   N-Acetyl-D-mannosamine + H2O + Phosphoenolpyruvate ⇌ N-Acetylneuraminate + Phosphate  (cytosol)

2. Murein D,D-carboxypeptidase (murein5p3p) (periplasm) (MDDCP5pp), EC 3.4.16.4
   H2O + Two linked disacharide pentapeptide and tripeptide murein units (uncrosslinked, middle of chain) → D-Alanine + Two linked disacharide tetrapeptide and tripeptide murein units (uncrosslinked, middle of chain)  (periplasm)

3. Murein polymerizing transglycosylase (MPTG)
   2 Undecaprenyl-diphospho-N-acetylmuramoyl-(N-acetylglucosamine)-L-ala-D-glu-meso-2,6-diaminopimeloyl-D-ala-D-ala [cytosol] → 2 H+ [cytosol] + Two linked disacharide pentapeptide murein units (uncrosslinked, middle of chain) [periplasm] + 2 Undecaprenyl diphosphate [cytosol]
   Genes: k141_29_108 or k141_71_62 or k141_92_15 or (k141_29_108 and k141_71_62) or (k141_71_58 and k141_71_62) or (k141_71_62 and k141_92_15)

4. Murein crosslinking transpeptidase 1A:(A2pm->D-ala) (periplasm) (MCTP1App)
   Two linked disacharide pentapeptide murein units (uncrosslinked, middle of chain) → D-Alanine + Two disacharide linked murein units, pentapeptide crosslinked tetrapeptide (A2pm->D-ala) (middle of chain)  (periplasm)
   Genes: k141_125_170 or k141_29_108 or k141_71_58 or k141_92_15

5. Murein L,D-carboxypeptidase (murein5px4p) (periplasm) (MLDCP1App), EC 3.4.17.13
   H2O + Two disacharide linked murein units, pentapeptide crosslinked tetrapeptide (A2pm->D-ala) (middle of chain) → D-Alanyl-D-alanine + Two disacharide linked murein units, tripeptide crosslinked tetrapeptide (A2pm->D-ala) (middle of chain)  (periplasm)

6. Murein crosslinking transpeptidase 1B:(A2pm->A2pm) (periplasm) (MCTP1Bpp)
   Two linked disacharide pentapeptide murein units (uncrosslinked, middle of chain) → D-Alanyl-D-alanine + Two disacharide linked murein units, pentapeptide corsslinked tripeptide (A2pm->A2pm) (middle of chain)  (periplasm)
   Genes: k141_125_170 or k141_29_108 or k141_71_58 or k141_92_15

7. Murein L,D-carboxypeptidase (murein5px3p) (periplasm) (MLDCP3App), EC 3.4.17.13
   H2O + Two disacharide linked murein units, pentapeptide corsslinked tripeptide (A2pm->A2pm) (middle of chain) → D-Alanyl-D-alanine + Two disacharide linked murein units, tripeptide crosslinked tripeptide (A2pm->A2pm) (middle of chain)  (periplasm)

8. Murein polymerizing transglycosylase 2 (three linked units) (MPTG2)
   Two linked disacharide pentapeptide murein units (uncrosslinked, middle of chain) [periplasm] + Undecaprenyl-diphospho-N-acetylmuramoyl-(N-acetylglucosamine)-L-ala-D-glu-meso-2,6-diaminopimeloyl-D-ala-D-ala [cytosol] → H+ [cytosol] + Three linked disacharide pentapeptide murein units (uncrosslinked, middle of chain) [periplasm] + Undecaprenyl diphosphate [cytosol]
   Genes: k141_29_108 or k141_71_62 or k141_92_15 or (k141_29_108 and k141_71_62) or (k141_71_58 and k141_71_62) or (k141_71_62 and k141_92_15)

9. Murein crosslinking transpeptidase 1A:(A2pm->D-ala) (periplasm) (MCTP2App)
   Three linked disacharide pentapeptide murein units (uncrosslinked, middle of chain) → 2 D-Alanine + Three disacharide linked murein units (pentapeptide crosslinked tetrapeptide (A2pm->D-ala) tetrapeptide corsslinked tetrapeptide (A2pm->D-ala)) (middle of chain)  (periplasm)
   Genes: k141_125_170 or k141_29_108 or k141_71_58 or k141_92_15

10. Murein D,D-carboxypeptidase (murein5px4px4p) (periplasm) (MDDCP2pp), EC 3.4.16.4
   H2O + Three disacharide linked murein units (pentapeptide crosslinked tetrapeptide (A2pm->D-ala) tetrapeptide corsslinked tetrapeptide (A2pm->D-ala)) (middle of chain) → D-Alanine + Three disacharide linked murein units (tetrapeptide crosslinked tetrapeptide (A2pm->D-ala) & tetrapeptide corsslinked tetrapeptide (A2pm->D-ala)) (middle of chain)  (periplasm)

Genes: k141_125_170, k141_29_108, k141_71_58, k141_92_15, k141_71_62